Lactobacillus gasseri JV-V03 (Tjmoutinho/Lactobacillus): Exchange and demand reactions
Organism: Lactobacillus gasseri
93 reactions.

Boundary reactions, extracellular, both ways: H+; L-methionine R-oxide; Pb; Glycine; L-alanylglycine; ala-L-Thr-L; ala-L-glu-L; Salicin; Cd2+; GLUM; D-Fructose; Glycerol-3-phosphate; H2O; Cu2+; D-Mannitol; Cys-Gly; L-Arginine; Ornithine; Maltose; Glycerol; Gly-Met; Phosphate; L-Methionine; Zn2+; ala-L-asp-L; Sucrose; Dulcose; Gly-Phe; D-Serine; L-Glutamate; GABA; L-Serine; D-Methionine; N-Acetyl-D-glucosamine; Butyro-betaine; Gly-Cys; Ursin; LACT; XAN; Gly-Gln; Riboflavin; Sorbitol; D-Alanine; Mg; L-Malate; Na+; D-Mannose; BET; Gly-Tyr; fe3; Co2+; ARSENOBETAINE; L-Methionine S-oxide; 2-Oxoglutarate; Hg2+; Ala-Leu; gly-asp-L; D-Glucose; TRHL; D-Ribose; HYXN; crotonobetaine; gly-pro-L; Gly-Leu; O2; gly-glu-L; Ala-Gln; Uracil; met-L-ala-L; gly-asn-L; K+; Ala-His; Thiamin; CELB; CO2; Mn2+; Folate; Putrescine; ocdca; PAN; L-Isoleucine; Heme; meso-2,6-Diaminopimelate; L-Tryptophan; Cl-; L-Lysine; Sulfate; Spermidine; Nicotinamide ribonucleotide; Menaquinone 7; Ca2+; L-Valine.

Boundary reactions, cytosol, both ways: Biomass.